AGORA2 Klebsiella quasipneumoniae 700603: Nucleotide sugar metabolism
Organism: Klebsiella quasipneumoniae 700603
6 reactions and 15 genes.
Reactions are grouped by the subsystem they have in other AGORA2 strains.

1. GTP:alpha-D-glucose-1-phosphate guanylyltransferase (AGPGT)
   D-Glucose 1-phosphate + GTP + H+ -> GDP-glucose + Diphosphate  (cytoplasm)
   Genes: WP_004201392.1 or KP700603_RS25365

2. CDP-3,6-dideoxy-D-glucose 2-epimerase (DDOGE)
   CDP-3,6-dideoxy-D-glucose <-> CDP-3,6-dideoxy-D-mannose  (cytoplasm)
   Genes: KP700603_RS02325

3. ADP:glucose-1-phosphate adenylyltransferase (G1PAT)
   ADP + D-Glucose 1-phosphate + H+ <-> ADP alpha-D-glucoside(2-) + phosphate  (cytoplasm)
   Genes: WP_004205589.1

4. Glucose-1-Phosphate Thymidylyltransferase (G1PTT), EC 2.7.7.24
   dTTP + D-Glucose 1-phosphate + H+ -> dTDP-glucose(2-) + Diphosphate  (cytoplasm)
   Genes: KP700603_RS02340 or KP700603_RS01675 or WP_004886836.1 or WP_000676431.1

5. DTDPglucose 4, 6-Dehydratase (TDPGDH), EC 4.2.1.46
   dTDP-glucose(2-) -> dTDP-4-dehydro-6-deoxy-alpha-D-glucose(2-) + H2O  (cytoplasm)
   Genes: WP_004206786.1 or KP700603_RS01680 or WP_004886839.1 or KP700603_RS01655 or KP700603_RS02335

6. ATP:D-ribose-5-phosphate 1-phosphotransferase (R5PPT)
   ATP + alpha-D-Ribose 5-phosphate <-> ADP + H+ + D-Ribose 1,5-bisphosphate  (cytoplasm)
   Genes: KP700603_RS17355 or WP_004203167.1

Genes: WP_004201392.1, KP700603_RS25365, KP700603_RS02325, WP_004205589.1, KP700603_RS02340, KP700603_RS01675, WP_004886836.1, WP_000676431.1, KP700603_RS17355, WP_004203167.1, WP_004206786.1, KP700603_RS01680, WP_004886839.1, KP700603_RS01655, KP700603_RS02335